One subsystem of AGORA2 Erysipelotrichaceae bacterium 21 3, a genome-scale metabolic model of Erysipelotrichaceae bacterium 21 3, version 2.01: 4 reactions and 9 genes.

reaction | equation | compartment | EC | gene rule | PMID
arabinose-5-phosphate isomerase | D-ribulose 5-phosphate(2-) <-> D-Arabinose 5-phosphate | cytosol | 5.3.1.13 | HMPREF0982_RS15705 or HMPREF0982_RS11910 or HMPREF0982_RS10910 or HMPREF0982_RS10320 | -
L-ribulose-phosphate 4-epimerase | L-Ribulose 5-phosphate <-> D-xylulose 5-phosphate(2-) | cytosol | 5.1.3.4 | HMPREF0982_RS17020 or HMPREF0982_RS12415 or HMPREF0982_RS12820 or HMPREF0982_RS06755 | -
3-Dehydro-L-gulonate:NAD+ 2-oxidoreductase | 3-dehydro-L-gulonate + NADP+ <-> (4R,5S)-4,5,6-trihydroxy-2,3-dioxohexanoate + H+ + NADPH | cytosol | 1.1.1.130 | HMPREF0982_RS10590 | -
2,3 dioxo-L-gulonate reductase | (4R,5S)-4,5,6-trihydroxy-2,3-dioxohexanoate + H+ + NADH -> 3-dehydro-L-gulonate + NAD+ | cytosol | 1.1.1.- | HMPREF0982_RS10590 | -

Subsystem: Pentose and glucuronate interconversions